Path2Models BMID000000140205: Benzoate degradation
Organism: Shewanella sediminis (strain HAW-EB3)
11 reactions and 23 genes.
The model assigns no subsystems; reactions are grouped by the KEGG pathway of their KEGG reaction, so a group may be only a fragment of its pathway. Arrows are two-way because the pipeline did not curate directions.

1. Acetyl-CoA:acetyl-CoA C-acetyltransferase, EC 2.3.1.16, 2.3.1.9
   CoA + acetoacetyl-CoA(4-) <=> 2 acetyl-CoA(4-)  (intracellular)
   Genes: Ssed_1473 or Ssed_3533
   KEGG R00238

2. Succinyl-CoA:acetyl-CoA C-acyltransferase, EC 2.3.1.-, 2.3.1.16, 2.3.1.174
   CoA + 3-oxoadipyl-CoA(5-) <=> acetyl-CoA(4-) + succinyl-CoA(5-)  (intracellular)
   Genes: Ssed_0022 or Ssed_1628 or Ssed_3707
   KEGG R00829

3. acetaldehyde:NAD+ oxidoreductase (CoA-acetylating), EC 1.2.1.10
   H(+) + NADH(2-) + acetyl-CoA(4-) <=> CoA + acetaldehyde + NAD(+)  (intracellular)
   Genes: Ssed_2349 or MetaCyc_GH7Q_272_MONOMER or MetaCyc_GH7Q_1070_MONOMER or MetaCyc_GH7Q_1807_MONOMER
   KEGG R00228

4. 2-Hydroxymuconate semialdehyde:NAD+ 6-oxidoreductase, EC 1.2.1.-, 1.2.1.32, 1.2.1.85
   2-Hydroxymuconate semialdehyde + H2O + NAD(+) <=> H(+) + NADH(2-) + (3E)-2-oxohex-3-enedioate  (intracellular)
   Genes: MetaCyc_GH7Q_1146_MONOMER
   KEGG R02762

5. 4-Oxalocrotonate carboxy-lyase, EC 4.1.1.77
   H(+) + (3E)-2-oxohex-3-enedioate <=> CO(2) + 2-Hydroxy-2,4-pentadienoate  (intracellular)
   KEGG R02602

6. Glutaconyl-1-CoA carboxy-lyase, EC 1.3.8.6, 4.1.1.70
   H(+) + trans-glutaconyl-CoA <=> CO(2) + crotonoyl-CoA(4-)  (intracellular)
   Genes: MetaCyc_GH7Q_1364_MONOMER
   KEGG R03028

7. (S)-3-Hydroxybutanoyl-CoA hydro-lyase, EC 4.2.1.-, 4.2.1.116, 4.2.1.17, 4.2.1.55
   H2O + crotonoyl-CoA(4-) <=> (S)-3-hydroxybutanoyl-CoA(4-)  (intracellular)
   Genes: Ssed_0023 or Ssed_1629 or MetaCyc_GH7Q_645_MONOMER or MetaCyc_GH7Q_791_MONOMER or MetaCyc_GH7Q_1499_MONOMER or MetaCyc_GH7Q_1519_MONOMER or MetaCyc_GH7Q_1520_MONOMER or MetaCyc_GH7Q_3749_MONOMER
   KEGG R03026

8. (S)-3-Hydroxybutanoyl-CoA:NADP+ oxidoreductase, EC 1.1.1.157, 1.1.1.35
   H(+) + acetoacetyl-CoA(4-) + NADPH <=> (S)-3-hydroxybutanoyl-CoA(4-) + NADP(+)  (intracellular)
   Genes: Ssed_0023 or Ssed_1629
   KEGG R01976

9. Succinyl-CoA:3-oxoadipate CoA-transferase, EC 2.8.3.6
   3-oxoadipate + succinyl-CoA(5-) <=> 3-oxoadipyl-CoA(5-) + succinate(2-)  (intracellular)
   Genes: Ssed_3709 or Ssed_3710
   KEGG R02990

10. 4-carboxymethylbut-3-en-4-olide enol-lactonohydrolase, EC 3.1.1.24
   H2O + 5-oxo-4,5-dihydro-2-furylacetate <=> H(+) + 3-oxoadipate  (intracellular)
   Genes: MetaCyc_GH7Q_3662_MONOMER
   KEGG R02991

11. 4-Hydroxybenzoyl-CoA hydrolase, EC 3.1.2.23
   H2O + 4-hydroxybenzoyl-CoA(4-) <=> H(+) + CoA + 4-hydroxybenzoate  (intracellular)
   Genes: MetaCyc_GH7Q_1906_MONOMER
   KEGG R01301

Genes: Ssed_0023, Ssed_1629, MetaCyc_GH7Q_645_MONOMER, MetaCyc_GH7Q_791_MONOMER, MetaCyc_GH7Q_1499_MONOMER, MetaCyc_GH7Q_1519_MONOMER, MetaCyc_GH7Q_1520_MONOMER, MetaCyc_GH7Q_3749_MONOMER, Ssed_1473, Ssed_3533, Ssed_0022, Ssed_1628, Ssed_3707, Ssed_3709, Ssed_3710, Ssed_2349, MetaCyc_GH7Q_272_MONOMER, MetaCyc_GH7Q_1070_MONOMER, MetaCyc_GH7Q_1807_MONOMER, MetaCyc_GH7Q_3662_MONOMER, MetaCyc_GH7Q_1906_MONOMER, MetaCyc_GH7Q_1364_MONOMER, MetaCyc_GH7Q_1146_MONOMER